One subsystem of SRR9205905.asm1 (Gibbons-Lab/2021_microbiome_course_data), a genome-scale metabolic model of an organism or community that the file does not name: 12 reactions and 10 genes.
The model file names no subsystems; reactions are grouped by the subsystem or pathway that their identifiers have in BiGG, VMH, KEGG or MetaCyc, so a group may be only a fragment of its pathway.

- N-Acetyl-D-mannosamine + H2O + Phosphoenolpyruvate <-> N-Acetylneuraminate + Phosphate in the cytosol. N-Acetylneuraminate pyruvate-lyase (EC 2.5.1.56), encoded by k141_56_428. Rhea 19273, 19274; KEGG R01804; MetaNetX MNXR95297.
- H2O + Two linked disacharide pentapeptide and tripeptide murein units (uncrosslinked, middle of chain) -> D-Alanine + Two linked disacharide tetrapeptide and tripeptide murein units (uncrosslinked, middle of chain) in the periplasm. Murein D,D-carboxypeptidase (murein5p3p) (periplasm) (EC 3.4.16.4), encoded by k141_10_76 or k141_21_65. MetaNetX MNXR143209.
- 2 Undecaprenyl-diphospho-N-acetylmuramoyl-(N-acetylglucosamine)-L-ala-D-glu-meso-2,6-diaminopimeloyl-D-ala-D-ala [cytosol] -> 2 H+ [cytosol] + Two linked disacharide pentapeptide murein units (uncrosslinked, middle of chain) [periplasm] + 2 Undecaprenyl diphosphate [cytosol]. Murein polymerizing transglycosylase, encoded by k141_49_18 or k141_55_68 or k141_5_172 or k141_5_521 or (k141_49_18 and k141_55_68) or (k141_55_68 and k141_5_172). MetaNetX MNXR143249.
- Two linked disacharide pentapeptide murein units (uncrosslinked, middle of chain) -> D-Alanine + Two disacharide linked murein units, pentapeptide crosslinked tetrapeptide (A2pm->D-ala) (middle of chain) in the periplasm. Murein crosslinking transpeptidase 1A:(A2pm->D-ala) (periplasm), encoded by k141_55_72 or k141_5_172 or k141_5_521 or k141_62_36 or (k141_5_172 and k141_62_36). MetaNetX MNXR101426.
- H2O + Two disacharide linked murein units, pentapeptide crosslinked tetrapeptide (A2pm->D-ala) (middle of chain) -> D-Alanine + Two disacharide linked murein units, tetrapeptide corsslinked tetrapeptide (A2pm->D-ala) (middle of chain) in the periplasm. Murein D,D-carboxypeptidase (murein5px4p) (periplasm) (EC 3.4.16.4), encoded by k141_10_76 or k141_21_65. MetaNetX MNXR143206.
- Two linked disacharide pentapeptide murein units (uncrosslinked, middle of chain) -> D-Alanyl-D-alanine + Two disacharide linked murein units, pentapeptide corsslinked tripeptide (A2pm->A2pm) (middle of chain) in the periplasm. Murein crosslinking transpeptidase 1B:(A2pm->A2pm) (periplasm), encoded by k141_5_172 or k141_5_521. MetaNetX MNXR143204.
- H2O + Two disacharide linked murein units, pentapeptide corsslinked tripeptide (A2pm->A2pm) (middle of chain) -> D-Alanyl-D-alanine + Two disacharide linked murein units, tripeptide crosslinked tripeptide (A2pm->A2pm) (middle of chain) in the periplasm. Murein L,D-carboxypeptidase (murein5px3p) (periplasm) (EC 3.4.17.13), no gene assigned. MetaNetX MNXR143241.
- H2O + Two linked disacharide pentapeptide murein units (uncrosslinked, middle of chain) -> D-Alanine + Two linked disacharide pentapeptide and tetrapeptide murein units (uncrosslinked, middle of chain) in the periplasm. Murein D,D-carboxypeptidase (murein5p5p) (periplasm) (EC 3.4.16.4), encoded by k141_10_76 or k141_21_65. MetaNetX MNXR101431.
- H2O + Two linked disacharide pentapeptide and tetrapeptide murein units (uncrosslinked, middle of chain) -> D-Alanine + Two linked disacharide tetrapeptide murein units (uncrosslinked, middle of chain) in the periplasm. Murein D,D-carboxypeptidase (murein5p4p) (periplasm) (EC 3.4.16.4), encoded by k141_10_76 or k141_21_65. MetaNetX MNXR143208.
- Two linked disacharide pentapeptide murein units (uncrosslinked, middle of chain) [periplasm] + Undecaprenyl-diphospho-N-acetylmuramoyl-(N-acetylglucosamine)-L-ala-D-glu-meso-2,6-diaminopimeloyl-D-ala-D-ala [cytosol] -> H+ [cytosol] + Three linked disacharide pentapeptide murein units (uncrosslinked, middle of chain) [periplasm] + Undecaprenyl diphosphate [cytosol]. Murein polymerizing transglycosylase 2 (three linked units), encoded by k141_21_168 or k141_49_18 or k141_55_68 or k141_5_172 or k141_5_521 or (k141_49_18 and k141_55_68) or (k141_55_68 and k141_5_172). MetaNetX MNXR143250.
- Three linked disacharide pentapeptide murein units (uncrosslinked, middle of chain) -> 2 D-Alanine + Three disacharide linked murein units (pentapeptide crosslinked tetrapeptide (A2pm->D-ala) tetrapeptide corsslinked tetrapeptide (A2pm->D-ala)) (middle of chain) in the periplasm. Murein crosslinking transpeptidase 1A:(A2pm->D-ala) (periplasm), encoded by k141_55_72 or k141_5_172 or k141_5_521 or k141_62_36 or (k141_5_172 and k141_62_36). MetaNetX MNXR143205.
- H2O + Three disacharide linked murein units (pentapeptide crosslinked tetrapeptide (A2pm->D-ala) tetrapeptide corsslinked tetrapeptide (A2pm->D-ala)) (middle of chain) -> D-Alanine + Three disacharide linked murein units (tetrapeptide crosslinked tetrapeptide (A2pm->D-ala) & tetrapeptide corsslinked tetrapeptide (A2pm->D-ala)) (middle of chain) in the periplasm. Murein D,D-carboxypeptidase (murein5px4px4p) (periplasm) (EC 3.4.16.4), encoded by k141_10_76 or k141_21_65. MetaNetX MNXR143207.

Subsystem: Murein Biosynthesis